Amino Sugar and Nucleotide Sugar Metabolism III (SMP0426576)

Organism: Acinetobacter baumannii AB307-0294
Category: Metabolite Pathway / Metabolic
Propagated by homology from SMP0000914

Description
The synthesis of amino sugars and nucleotide sugars starts with the phosphorylation of N-Acetylmuramic acid (MurNac) through its transport from the periplasmic space to the cytoplasm. Once in the cytoplasm, MurNac and water undergo a reversible reaction catalyzed by N-acetylmuramic acid 6-phosphate etherase, producing a D-lactic acid and N-Acetyl-D-Glucosamine 6-phosphate. This latter compound can also be introduced into the cytoplasm through a phosphorylating PTS permase in the inner membrane that allows for the transport of N-Acetyl-D-glucosamine from the periplasmic space. N-Acetyl-D-Glucosamine 6-phosphate can also be obtained from chitin dependent reactions. Chitin is hydrated through a bifunctional chitinase to produce chitobiose. This in turn gets hydrated by a beta-hexosaminidase to produce N-acetyl-D-glucosamine. The latter undergoes an atp dependent phosphorylation leading to the production of N-Acetyl-D-Glucosamine 6-phosphate. N-Acetyl-D-Glucosamine 6-phosphate is then be deacetylated in order to produce Glucosamine 6-phosphate through a N-acetylglucosamine-6-phosphate deacetylase. This compound can either be isomerized or deaminated into Beta-D-fructofuranose 6-phosphate through a glucosamine-fructose-6-phosphate aminotransferase and a glucosamine-6-phosphate deaminase respectively. Glucosamine 6-phosphate undergoes a reversible reaction to glucosamine 1 phosphate through a phosphoglucosamine mutase. This compound is then acetylated through a bifunctional protein glmU to produce a N-Acetyl glucosamine 1-phosphate. N-Acetyl glucosamine 1-phosphate enters the nucleotide sugar synthesis by reacting with UTP and hydrogen ion through a bifunctional protein glmU releasing pyrophosphate and a Uridine diphosphate-N-acetylglucosamine.This compound can either be isomerized into a UDP-N-acetyl-D-mannosamine or undergo a reaction with phosphoenolpyruvic acid through UDP-N-acetylglucosamine 1-carboxyvinyltransferase releasing a phosphate and a UDP-N-Acetyl-alpha-D-glucosamine-enolpyruvate. UDP-N-acetyl-D-mannosamine undergoes a NAD dependent dehydrogenation through a UDP-N-acetyl-D-mannosamine dehydrogenase, releasing NADH, a hydrogen ion and a UDP-N-Acetyl-alpha-D-mannosaminuronate, This compound is then used in the production of enterobacterial common antigens. UDP-N-Acetyl-alpha-D-glucosamine-enolpyruvate is reduced through a NADPH dependent UDP-N-acetylenolpyruvoylglucosamine reductase, releasing a NADP and a UDP-N-acetyl-alpha-D-muramate. This compound is involved in the D-glutamine and D-glutamate metabolism.